Retinol metabolism in Clostridium butyricum
Subsystem of Clostridium_butyricum_strain_KNU-L09_SEED_model (Waschina/gapseqEval), a genome-scale metabolic model of Clostridium butyricum. It holds 4 reactions and 3 genes.
The model file names no subsystems; reactions are grouped by the subsystem or pathway that their identifiers have in BiGG, VMH, KEGG or MetaCyc, so a group may be only a fragment of its pathway.

1. Palmitoyl-CoA:retinol O-acyltransferase, EC 2.3.1.76
   Palmitoyl-CoA + Retinol <=> CoA + Retinol palmitate  (cytosol_0)
   Genes: fig|1492.48.peg.1445

2. Acyl-CoA:retinol O-acyltransferase, EC 2.3.1.76
   Retinol + Acyl-CoA <=> CoA + H+ + Retinyl ester  (cytosol_0)
   Genes: fig|1492.48.peg.1445

3. Retinol:NAD+ oxidoreductase, EC 1.1.1.1, 1.1.1.105
   NAD + Retinol <=> NADH + H+ + Retinal  (cytosol_0)
   Genes: fig|1492.48.peg.154 or fig|1492.48.peg.3610

4. Palmitoyl-CoA:retinol O-acyltransferase, EC 2.3.1.76
   Palmitoyl-CoA + 11-cis-Retinol <=> CoA + 11-cis-Retinyl palmitate  (cytosol_0)
   Genes: fig|1492.48.peg.1445